One subsystem of AGORA2 Acinetobacter calcoaceticus TG19585, a genome-scale metabolic model of Acinetobacter calcoaceticus TG19585, version 2.01: 50 reactions and 56 genes.

1. Atrazine: acetone transferase
   2 Atrazine + O2 ⇌ 2 Acetone + 2 Deisopropylatrazine  (cytosol)
   Genes: WP_004642677.1 or WP_017389069.1

2. Deethylatrazine monooxygenase
   2 Deethylatrazine + O2 ⇌ 2 Acetone + 2 Deisopropyldeethylatrazine  (cytosol)
   Genes: WP_017389069.1 or WP_004642677.1

3. Deisopropylatrazine monooxygenase
   2 Deisopropylatrazine + O2 ⇌ 2 Acetaldehyde + 2 Deisopropyldeethylatrazine  (cytosol)
   Genes: WP_004642677.1 or WP_017389069.1

4. Atrazine: Deethylatrazine methyltransferase
   2 Atrazine + O2 ⇌ 2 Acetaldehyde + 2 Deethylatrazine  (cytosol)
   Genes: WP_017389069.1 or WP_004642677.1

5. fluoroacetaldehyde:L-threonine aldehydetransferase
   Fluoroacetaldehyde + L-threonine ⇌ 4-Fluoro-L-threonine + Acetaldehyde  (cytosol)
   Genes: WP_017389268.1

6. Acetophenone: carbon-dioxide ligase
   Acetylbenzene + CO2 ⇌ Benzoyl acetate + H+  (cytosol)
   Genes: WP_017389371.1

7. (S)-N-acetylphenylethylamine:H2O hydrolase
   H2O + N-Acetylphenylethylamine ⇌ Acetate + 2-phenylethanamine  (cytosol)
   Genes: WP_017389041.1

8. Cephalosporin-C acetylhdrolase
   Cephalosporin C + H2O ⇌ Acetate + Deacetylcephalosporin C + H+  (cytosol)
   Genes: WP_017389594.1

9. alcophosphamide:NAD+ oxidoreductase
   Aldophosphamide + H+ + NADH ⇌ Alcophosphamide + NAD+  (cytosol)
   Genes: DY143_RS12905 or B789_RS0116835 or WP_017388125.1 or WP_017388885.1 or WP_017388176.1 or B789_RS0104170 or B789_RS0110895 or B789_RS0104500 or B789_RS0117270

10. 2-carboxybenzaldehyde dehydrogenase
   H2O + NAD+ + o-Formylbenzoic acid ⇌ 2 H+ + NADH + Phthalate  (cytosol)
   Genes: WP_017388437.1 or B789_RS0106985

11. Cyclohexylamine:oxygen oxidoreductase (deaminating)
   Cyclohexylamine + H2O + O2 → Cyclohexanone + Hydrogen peroxide + Ammonium  (cytosol)
   Genes: B789_RS0102030 or WP_026057080.1

12. cyclohexane-1,2-dione acylhydrolase (decyclizing)
   6-Oxohexanoate + H+ ⇌ Cyclohexan-1,2-dione + H2O  (cytosol)
   Genes: B789_RS0111020 or WP_017388901.1

13. Acetyl-CoA:chloramphenicol O3-acetyltransferase
   Acetyl-CoA + Chloramphenicol ⇌ Chloramphenicol 3-acetate + CoA  (cytosol)
   Genes: B789_RS0106755 or metX

14. Cyanohydrin benzaldehyde-lyase
   Cyanohydrin ⇌ hydrogen cyanide + Ketone  (cytosol)
   Genes: WP_017388409.1

15. Cyclohexane Reductase (NADH)
   Cyclohexane + H+ + NADH + O2 → Cyclohexanol + H2O + NAD+  (cytosol)
   Genes: WP_004642677.1 or WP_017389069.1

16. cis-2-Chloro-4-carboxymethylenebut-2-en-1,4-olide cis-trans-isomerase
   cis-2-Chlorodienelactone ⇌ trans-2-Chlorodienelactone  (cytosol)
   Genes: WP_017388900.1 or B789_RS0111015

17. 4-chlorophenol,NADPH:oxygen oxidoreductase (6-hydroxylating)
   H+ + NADPH + O2 + Parachlorophenol → 4-Chlorocatechol + H2O + NADP+  (cytosol)
   Genes: B789_RS0112695 or B789_RS0112680 or WP_017389119.1 or B789_RS0103865 or B789_RS0115560

18. cis-3-Chloro-2-propene-1-ol:NAD+ oxidoreductase
   cis-3-Chloro-2-propene-1-ol + NAD+ ⇌ cis-3-Chloroallyl aldehyde + H+ + NADH  (cytosol)
   Genes: B789_RS0117270 or B789_RS0104500 or B789_RS0110895 or B789_RS0104170 or DY143_RS12905 or B789_RS0116835 or WP_017388176.1 or WP_017388885.1 or WP_017388125.1

19. Dichloromethane chloride-lyase (chloride-hydrolysing)
   Dichloromethane + H2O ⇌ 2 Hydrochloric Acid + formaldehyde  (cytosol)
   Genes: B789_RS0115705 or B789_RS0102315

20. formaldehyde:NAD+ oxidoreductase (mycothiol-formylating)
   formaldehyde + Mycothiol + NAD+ ⇌ H+ + NADH + S-Formylmycothiol  (cytosol)
   Genes: WP_017388437.1 or B789_RS0106985

21. 2,4-dichlorophenol,NADPH:oxygen oxidoreductase(6-hydroxylating)
   2,4-Dichlorophenol + H+ + NADPH + O2 → 3,5-Dichlorocatechol + H2O + NADP+  (cytosol)
   Genes: B789_RS0103865 or B789_RS0115560 or B789_RS0112680 or WP_017389119.1 or B789_RS0112695

22. 5,6-dihydro-5-fluorouracil amidohydrolase
   5,6-Dihydro-5-fluorouracil + H2O ⇌ alpha-Fluoro-beta-ureidopropionic acid + H+  (cytosol)
   Genes: B789_RS0115245 or B789_RS0102660

23. 5-deoxy-5-fluorocytidine aminohydrolase
   5-Deoxy-5-fluorocytidine + H2O + H+ ⇌ 5-Deoxy-5-fluorouridine + Ammonium  (cytosol)
   Genes: B789_RS0101425

24. 4-formylbenzenesulfonate:NAD+ oxidoreductase
   4-Sulfobenzaldehyde + H2O + NAD+ ⇌ 4-Sulfobenzoate + 2 H+ + NADH  (cytosol)
   Genes: WP_017389135.1

25. 5-fluorouridine monophosphate:diphosphate phospho-alpha-D-ribosyl-transferase
   5-Fluorouracil + H+ + 5-Phospho-alpha-D-ribose 1-diphosphate ⇌ 5-Fluorouridine monophosphate + Diphosphate  (cytosol)
   Genes: B789_RS0103255 or purF

26. ATP:guanidinoethyyl-methyl-phosphate phosphotransferase
   ATP + Guanidinoethyl methyl phosphate ⇌ ADP + H+ + N-Phosphoguanidinoethyl methyl phosphate  (cytosol)
   Genes: B789_RS0109585 or B789_RS0116380

27. 3-hydroxybenzaldehyde:NADP+ oxidoreductase
   3-Hydroxybenzaldehyde + H2O + NADP+ ⇌ 3-Hydroxybenzoate + 2 H+ + NADPH  (cytosol)
   Genes: WP_017389114.1

28. Trichloroethanol:NAD+ Oxidoreductase, EC 1.1.1.1
   Chloral Hydrate + H+ + NADH → Trichloroethanol + H2O + NAD+  (cytosol)
   Genes: B789_RS0104500 or B789_RS0117270 or B789_RS0104170 or B789_RS0110895 or B789_RS0116835 or DY143_RS12905 or WP_017388176.1 or WP_017388885.1 or WP_017388125.1

29. 4-Hydroxymethylsalicylaldehyde: NAD+ Oxidoreductase
   2-Hydroxy-4-hydroxymethyl-benzaldehyde + H2O + NAD+ ⇌ 4-Hydroxymethylsalicylate + 2 H+ + NADH  (cytosol)
   Genes: B789_RS0106985 or WP_017388437.1

30. 1-Hydroxy-2-naphthaldehyde: NAD+ Oxidoreductase
   1-Hydroxy-2-naphthaldehyde + H2O + NAD+ ⇌ 1-Hydroxy-2-naphthoate + 2 H+ + NADH  (cytosol)
   Genes: B789_RS0106985 or WP_017388437.1

31. 2-hydroxy-6-oxocyclohexane-1-carbonyl-CoA hydrolase (decyclizing)
   6-Oxo-2-hydroxycyclohexane-1-carboxyl-CoA + H2O ⇌ 3-Hydroxypimelyl-CoA + H+  (cytosol)
   Genes: WP_017387682.1 or B789_RS0100390

32. 4-hydroxy-5-phenyltetrahydro-1,3-oxazin-2-one:NAD+ oxidoreductase
   4-Hydroxy-5-phenyltetrahydro-1,3-oxazin-2-one + NAD+ ⇌ 5-Phenyl-1,3-oxazinane-2,4-dione + H+ + NADH  (cytosol)
   Genes: B789_RS0110895 or B789_RS0104170 or B789_RS0117270 or B789_RS0104500 or WP_017388885.1 or WP_017388125.1 or WP_017388176.1 or B789_RS0116835 or DY143_RS12905

33. 3-Isopropylbut-3-enoyl-CoA thioesterase
   3-Isopropylbut-3-enoyl-CoA + H2O ⇌ 3-Isopropylbut-3-enoic acid + CoA + 2 H+  (cytosol)
   Genes: WP_017387682.1 or B789_RS0100390

34. 2-Ketocyclohexane-1-carboxyl-CoA Hydrolase
   2-Oxocyclohexane-1-carbonyl-CoA + H2O ⇌ 2 H+ + Pimeloyl-CoA  (cytosol)
   Genes: WP_017387682.1 or B789_RS0100390

35. p-Methylbenzaldehyde:NADP+ oxidoreductase
   H2O + NADP+ + p-Formyltoluene ⇌ 2 H+ + NADPH + Toluate  (cytosol)
   Genes: WP_017389114.1

36. ATP:5-methyldeoxycytidine-5-phosphate phosphotransferase
   ATP + Deoxy-5-methylcytidylate ⇌ 5-Methyldeoxycytidine diphosphate + ADP  (cytosol)
   Genes: pyrH

37. Methylenediurea aminohydrolase
   2 H2O + 2 H+ + Methylenediurea ⇌ CO2 + N-(Hydroxymethyl)urea + 2 Ammonium  (cytosol)
   Genes: WP_017388940.1 or B789_RS0111310

38. Methylenediurea aminohydrolase
   H2O + Methylenediurea ⇌ N-(Carboxyaminomethyl)urea + Ammonium  (cytosol)
   Genes: WP_017388940.1 or B789_RS0111310

39. 3-Methylsalicylaldehyde: NAD+ Oxidoreductase
   H2O + 2-Hydroxy-3-methylbenzaldehyde + NAD+ ⇌ 3-Methylsalicylate + 2 H+ + NADH  (cytosol)
   Genes: WP_017388437.1 or B789_RS0106985

40. narbomycin,reduced ferredoxin:oxygen oxidoreductase (pikromycin-forming)
   H+ + NADPH + Narbomycin + O2 → H2O + NADP+ + Pikromycin  (cytosol)
   Genes: WP_026057191.1

41. 1-Naphthaldehyde: NAD+ Oxidoreductase
   1-Naphthaldehyde + H2O + NAD+ ⇌ alpha-Naphthoic acid + 2 H+ + NADH  (cytosol)
   Genes: WP_017388437.1 or B789_RS0106985

42. 2-Naphthaldehyde: NAD+ Oxidoreductase
   2-Naphthaldehyde + H2O + NAD+ ⇌ beta-Naphthoic acid + 2 H+ + NADH  (cytosol)
   Genes: WP_017388437.1 or B789_RS0106985

43. Penicillin hydrolase
   H2O + Penicillin ⇌ H+ + Penicilloic acid  (cytosol)
   Genes: B789_RS0102660 or B789_RS0115245

44. Pentanamide amidohydrolase
   H2O + Pentanamide ⇌ Valeric Acid + Ammonium  (cytosol)
   Genes: B789_RS0114065 or WP_017389312.1 or WP_017389296.1

45. Penicillin G Hydrolase
   H2O + Penicillin G → Benzylpenicilloic acid + H+  (cytosol)
   Genes: B789_RS0115245 or B789_RS0102660

46. 2-phenyl-1,3-propanediol monocarbamate:NAD+ oxidoreductase
   2-Phenyl-1,3-propanediol monocarbamate + NAD+ ⇌ 3-Carbamoyl-2-phenylpropionaldehyde + H+ + NADH  (cytosol)
   Genes: WP_017388176.1 or WP_017388125.1 or WP_017388885.1 or DY143_RS12905 or B789_RS0116835 or B789_RS0104500 or B789_RS0117270 or B789_RS0104170 or B789_RS0110895

47. trans-3-Chloro-2-propene-1-ol:NAD+ oxidoreductase
   NAD+ + trans-3-Chloro-2-propene-1-ol ⇌ H+ + NADH + trans-3-Chloroallyl aldehyde  (cytosol)
   Genes: WP_017388176.1 or WP_017388125.1 or WP_017388885.1 or B789_RS0116835 or DY143_RS12905 or B789_RS0104500 or B789_RS0117270 or B789_RS0104170 or B789_RS0110895

48. toluene, ferredoxin:oxygen oxidoreductase
   Hydroxymethylbenzene|Phenylcarbinol|Phenylmethanol|Benzenemethanol|alpha-Hydroxytoluene|Benzyl alcohol + Oxidized ferredoxin + H2O ⇌ Reduced ferredoxin + O2 + Toluene  (cytosol)
   Genes: WP_017389069.1 or WP_004642677.1

49. 6-thioinosine 5-monophosphate:NAD+ oxidoreductase
   6-Thioinosine 5-monophosphate + H2O + NAD+ ⇌ 6-Thioxanthine 5-monophosphate + H+ + NADH  (cytosol)
   Genes: guaB

50. ATP:viomycin O-phosphotransferase
   ATP + Viomycin ⇌ ADP + H+ + O-Phosphoviomycin  (cytosol)
   Genes: WP_017387806.1 or DY143_RS14900 or WP_017387804.1 or B789_RS0101480

Subsystem: Xenobiotics metabolism